One subsystem of 1262756.0 (lanl/friendlyNets), a genome-scale metabolic model of Blautia sp. CAG:257: 6 reactions and 1 gene.
The model file names no subsystems; reactions are grouped by the subsystem or pathway that their identifiers have in BiGG, VMH, KEGG or MetaCyc, so a group may be only a fragment of its pathway.

1. Hexanoyl-CoA:acetyl-CoA C-acyltransferase, EC 2.3.1.16
   Hexanoyl-CoA + Acetyl-CoA <-> 3-Oxooctanoyl-CoA + CoA  (cytosol)
   Genes: CDA06465.1

2. Octanoyl-CoA:acetyl-CoA C-acyltransferase, EC 2.3.1.16
   Octanoyl-CoA + Acetyl-CoA <-> 3-Oxodecanoyl-CoA + CoA  (cytosol)
   Genes: CDA06465.1 or CDA06465.1

3. myristoyl-CoA:acetylCoA C-myristoyltransferase, EC 2.3.1.155, 2.3.1.16
   Myristoyl-CoA + Acetyl-CoA <-> 3-Oxopalmitoyl-CoA + CoA  (cytosol)
   Genes: CDA06465.1

4. Decanoyl-CoA:acetyl-CoA C-acyltransferase, EC 2.3.1.16
   Decanoyl-CoA + Acetyl-CoA <-> 3-Oxododecanoyl-CoA + CoA  (cytosol)
   Genes: CDA06465.1 or CDA06465.1

5. butanoyl-CoA:acetyl-CoA C-butanoyltransferase, EC 2.3.1.16, 2.3.1.9
   Butyryl-CoA + Acetyl-CoA <-> 3-Oxohexanoyl-CoA + CoA  (cytosol)
   Genes: CDA06465.1 or CDA06465.1

6. Lauroyl-CoA:acetyl-CoA C-acyltransferase, EC 2.3.1.16
   Lauroyl-CoA + Acetyl-CoA <-> 3-Oxotetradecanoyl-CoA + CoA  (cytosol)
   Genes: CDA06465.1 or CDA06465.1

Subsystem: Fatty acid elongation